A KEGG organism pathway
Organism: Serratia sp. JSRIV001 (Prokaryotes > Bacteria > Enterobacteria > Serratia)
Derived from the reference map by orthology, which does not show that the pathway is active here.
Only part of this genome's gene assignments is listed here.

Genes
cysE (KGP17_26470): serine O-acetyltransferase [K00640; EC 2.3.1.30]
wecA (KGP17_00795): UDP-GlcNAc:undecaprenyl-phosphate/decaprenyl-phosphate GlcNAc-1-phosphate transferase [K02851; EC 2.7.8.33, 2.7.8.35]

The pathway described above: Exopolysaccharide biosynthesis - Serratia sp. JSRIV001
KEGG pathway serv00543
Class: Metabolism > Glycan biosynthesis and metabolism
